Pathway: One carbon pool by folate - Chryseobacterium sp. 6424
KEGG pathway chrz00670
Organism: Chryseobacterium sp. 6424 (Prokaryotes > Bacteria > Bacteroidota > Chryseobacterium)
Genes are placed on KEGG's reference pathway by orthology. The organism may not use every step.
Class: Metabolism > Metabolism of cofactors and vitamins

## C1-unit interconversion, prokaryotes (module M00140, partly present)
1) Tetrahydrofolate <=> 5,10-Methylenetetrahydrofolate. 5,10-Methylenetetrahydrofolate + Glycine + H2O <=> Tetrahydrofolate + L-Serine (R00945, EC 2.1.2.1). Catalysed by glycine hydroxymethyltransferase: glyA (CO230_10050).
2) 5,10-Methylenetetrahydrofolate <=> 5,10-Methenyltetrahydrofolate. 5,10-Methylenetetrahydrofolate + NADP+ <=> 5,10-Methenyltetrahydrofolate + NADPH (R01220, EC 1.5.1.5). Catalysed by methylenetetrahydrofolate dehydrogenase (NADP+) / methenyltetrahydrofolate cyclohydrolase: CO230_00585.
3) 5,10-Methenyltetrahydrofolate <=> 10-Formyltetrahydrofolate. 5,10-Methenyltetrahydrofolate + H2O <=> 10-Formyltetrahydrofolate + H+ (R01655, EC 3.5.4.9). Catalysed by methylenetetrahydrofolate dehydrogenase (NADP+) / methenyltetrahydrofolate cyclohydrolase: CO230_00585.
4) 10-Formyltetrahydrofolate <=> Tetrahydrofolate. Reaction R00943. No gene is listed for this step.

## Further reactions
5-Methyltetrahydrofolate <=> Tetrahydrofolate. 5-Methyltetrahydrofolate + L-Homocysteine <=> Tetrahydrofolate + L-Methionine (R00946, EC 2.1.1.13). Catalysed by 5-methyltetrahydrofolate--homocysteine methyltransferase: CO230_01790, metH (CO230_01795).
Tetrahydrofolate <=> 5,10-Methylenetetrahydrofolate. [Protein]-S8-aminomethyldihydrolipoyllysine + Tetrahydrofolate <=> Dihydrolipoylprotein + 5,10-Methylenetetrahydrofolate + Ammonia (R04125, EC 2.1.2.10). Catalysed by glycine cleavage system T protein (aminomethyltransferase): gcvT (CO230_03415).
5,10-Methylenetetrahydrofolate <=> Dihydrofolate. dUMP + 5,10-Methylenetetrahydrofolate <=> Dihydrofolate + dTMP (R02101, EC 2.1.1.45). Catalysed by thymidylate synthase: CO230_09030.
Dihydrofolate <=> Tetrahydrofolate. Tetrahydrofolate + NAD+ <=> Dihydrofolate + NADH + H+ (R00936, EC 1.5.1.3). Catalysed by dihydrofolate reductase: CO230_09765.
Dihydrofolate <=> Tetrahydrofolate. Tetrahydrofolate + NADP+ <=> Dihydrofolate + NADPH + H+ (R00939, EC 1.5.1.3). Catalysed by dihydrofolate reductase: CO230_09765.
5,10-Methylenetetrahydrofolate => 5-Methyltetrahydrofolate. 5-Methyltetrahydrofolate + NAD+ <=> 5,10-Methylenetetrahydrofolate + NADH + H+ (R07168, EC 1.5.1.54). Catalysed by methylenetetrahydrofolate reductase (NADH): metF (CO230_01800).
5,10-Methenyltetrahydrofolate => Folinic acid. Folinic acid <=> 5,10-Methenyltetrahydrofolate + H2O (R02300, EC 2.1.2.10). Catalysed by glycine cleavage system T protein (aminomethyltransferase): gcvT.
Folinic acid => 5,10-Methenyltetrahydrofolate. ATP + Folinic acid + H+ <=> ADP + Orthophosphate + 5,10-Methenyltetrahydrofolate (R02301, EC 6.3.3.2). Catalysed by 5-formyltetrahydrofolate cyclo-ligase: CO230_01850.
5,10-Methenyltetrahydrofolate => Tetrahydrofolate. 5'-Phosphoribosylglycinamide + 5,10-Methenyltetrahydrofolate + H2O <=> 5'-Phosphoribosyl-N-formylglycinamide + Tetrahydrofolate (R04326, EC 2.1.2.2). Catalysed by phosphoribosylglycinamide formyltransferase 1: purN (CO230_03575).
10-Formyltetrahydrofolate => Tetrahydrofolate. L-Methionyl-tRNA + 10-Formyltetrahydrofolate <=> Tetrahydrofolate + N-Formylmethionyl-tRNA (R03940, EC 2.1.2.9). Catalysed by methionyl-tRNA formyltransferase: CO230_08600, CO230_09675.
10-Formyltetrahydrofolate <=> Tetrahydrofolate. 10-Formyltetrahydrofolate + 5'-Phosphoribosylglycinamide <=> Tetrahydrofolate + 5'-Phosphoribosyl-N-formylglycinamide (R04325, EC 2.1.2.2). Catalysed by phosphoribosylglycinamide formyltransferase 1: purN.
10-Formyltetrahydrofolate <=> Tetrahydrofolate. 10-Formyltetrahydrofolate + 1-(5'-Phosphoribosyl)-5-amino-4-imidazolecarboxamide <=> Tetrahydrofolate + 1-(5'-Phosphoribosyl)-5-formamido-4-imidazolecarboxamide (R04560, EC 2.1.2.3). Catalysed by phosphoribosylaminoimidazolecarboxamide formyltransferase / IMP cyclohydrolase: CO230_03580.
Folate => Tetrahydrofolate. Tetrahydrofolate + 2 NAD+ <=> Folate + 2 NADH + 2 H+ (R00937, EC 1.5.1.3). Catalysed by dihydrofolate reductase: CO230_09765.
Folate => Tetrahydrofolate. Tetrahydrofolate + 2 NADP+ <=> Folate + 2 NADPH + 2 H+ (R00940, EC 1.5.1.3). Catalysed by dihydrofolate reductase: CO230_09765.
Folate <=> Dihydrofolate. Dihydrofolate + NAD+ <=> Folate + NADH + H+ (R02235, EC 1.5.1.3). Catalysed by dihydrofolate reductase: CO230_09765.
Folate <=> Dihydrofolate. Dihydrofolate + NADP+ <=> Folate + NADPH + H+ (R02236, EC 1.5.1.3). Catalysed by dihydrofolate reductase: CO230_09765.

## Modules complete in this genome
Tetrahydrofolate biosynthesis, GTP => THF (M00126)
Cysteine biosynthesis, homocysteine + serine => cysteine (M00338)
Glycine cleavage system (M00621)
